RNA degradation - Vibrio cholerae O1 2010EL-1786
KEGG pathway vce03018
Organism: Vibrio cholerae O1 2010EL-1786 (Prokaryotes > Bacteria > other Gammaproteobacteria > Vibrio)
Genes are placed on KEGG's reference pathway by orthology. The organism may not use every step.
Only part of this genome's gene assignments is listed here.
Class: Genetic Information Processing > Folding, sorting and degradation

Genes:
  pfkA (Vch1786_I2183): 6-phosphofructokinase [K00850; EC 2.7.1.11]
  ppk (Vch1786_I0231): polyphosphate kinase [K00937; EC 2.7.4.1]
  pnp (Vch1786_I0057): polynucleotide phosphorylase/polyadenylase [K00962; EC 2.7.7.8]
  pcnB (Vch1786_I0002): polyA polymerase [K00970; EC 2.7.7.19]
  eno (Vch1786_I1939): phosphopyruvate hydratase [K01689; EC 4.2.1.11]
  rho (Vch1786_I2591): transcription termination factor Rho [K03628]
  recQ (Vch1786_I2478): ATP-dependent DNA helicase RecQ [K03654; EC 5.6.2.4]
  hfq (Vch1786_I2649): RNA-binding protein Hfq [K03666]
  rhlB (Vch1786_I2589): ATP-dependent RNA helicase RhlB [K03732; EC 5.6.2.7]
  dnaK (Vch1786_I0361): molecular chaperone DnaK [K04043]
  groEL (Vch1786_I2157): chaperonin GroEL [K04077; EC 5.6.1.7]
  groEL (Vch1786_II0510): chaperonin GroEL [K04077; EC 5.6.1.7]
  deaD (Vch1786_II0494): ATP-dependent RNA helicase DeaD [K05592; EC 5.6.2.7]
  Vch1786_I1521: ribonuclease E [K08300; EC 3.1.26.12]
  Vch1786_I0175: putative (di)nucleoside polyphosphate hydrolase [K08311; EC 3.6.1.-]
  Vch1786_I0906: ATP-dependent RNA helicase RhlE [K11927; EC 5.6.2.7]
  Vch1786_II0457: ATP-dependent RNA helicase RhlE [K11927; EC 5.6.2.7]
  Vch1786_II0997: ATP-dependent RNA helicase RhlE [K11927; EC 5.6.2.7]
  Vch1786_I2094: ribonuclease R [K12573; EC 3.1.13.1]
  Vch1786_I0236: conserved hypothetical protein [K22468; EC 2.7.4.34]
